341220.0 (lanl/friendlyNets): Nicotinate and nicotinamide metabolism
Organism: Lactonifactor longoviformis
15 reactions and 15 genes.
The model file names no subsystems; reactions are grouped by the subsystem or pathway that their identifiers have in BiGG, VMH, KEGG or MetaCyc, so a group may be only a fragment of its pathway.

reaction | equation | compartment | EC | gene rule | PMID
rxn01646_c0: N-Ribosylnicotinamide:orthophosphate ribosyltransferase | N-Ribosylnicotinamide + Phosphate <=> H+ + Nicotinamide + Ribose 1-phosphate | cytosol | 2.4.2.1 | WP_242946724.1 or WP_072852201.1 or WP_072849001.1 | -
rxn00938_c0: Nicotinamide amidohydrolase | Nicotinamide + H2O => Niacin + NH3 | cytosol | 3.5.1.19, 3.5.1.4 | WP_072854759.1 | -
rxn08981_c0: nicotinic acid mononucleotide pyrophosphorylase | H2O + ATP + PRPP + Niacin => ADP + Phosphate + PPi + H+ + Nicotinate ribonucleotide | cytosol | 2.4.2.11, 6.3.4.21 | WP_072854758.1 or WP_072854172.1 | -
rxn02400_c0: Nicotinate D-ribonucleotide phosphohydrolase | Nicotinate ribonucleotide + H2O => Nicotinate D-ribonucleoside + Phosphate | cytosol | 3.1.3.5 | WP_072854888.1 | -
rxn01647_c0: Nicotinate D-ribonucleoside:orthophosphate ribosyltransferase | Phosphate + Nicotinate D-ribonucleoside <=> H+ + Niacin + Ribose 1-phosphate | cytosol | 2.4.2.1 | WP_242946724.1 or WP_072852201.1 or WP_072849001.1 | -
rxn01265_c0: Nicotinate D-ribonucleotide:diphosphate phosphoribosyltransferase | PPi + Nicotinate ribonucleotide <=> PRPP + Niacin | cytosol | 2.4.2.11 | WP_072854758.1 or WP_072854172.1 | -
rxn02402_c0: Nicotinate-nucleotide:pyrophosphate phosphoribosyltransferase (carboxylating) | H+ + PRPP + Quinolinate => CO2 + PPi + Nicotinate ribonucleotide | cytosol | 2.4.2.19 | WP_072851571.1 | -
rxn01669_c0: Nicotinamide-D-ribonucleotide amidohydrolase | Nicotinamide ribonucleotide + H2O <=> NH3 + Nicotinate ribonucleotide | cytosol | 3.5.1.42 | WP_072852698.1 | -
rxn02155_c0: ATP:nicotinamide-nucleotide adenylyltransferase | ATP + Nicotinate ribonucleotide <=> Deamido-NAD + PPi | cytosol | 2.7.7.1, 2.7.7.18 | WP_072853608.1 | -
rxn00138_c0: deamido-NAD+:ammonia ligase (AMP-forming) | ATP + NH3 + Deamido-NAD => NAD + PPi + AMP + 2 H+ | cytosol | 6.3.1.5, 6.3.5.1 | WP_072849296.1 | -
rxn00076_c0: NAD+ phosphohydrolase | H2O + NAD => AMP + 2 H+ + Nicotinamide ribonucleotide | cytosol | 3.6.1.22, 3.6.1.9 | WP_072852616.1 | -
rxn00105_c0: ATP:nicotinamide-nucleotide adenylyltransferase | ATP + Nicotinamide ribonucleotide => NAD + PPi | cytosol | 2.7.7.1, 2.7.7.18 | WP_072853608.1 | -
rxn00077_c0: ATP:NAD+ 2'-phosphotransferase | ATP + NAD => NADP + ADP + H+ | cytosol | 2.7.1.23 | WP_072849985.1 | -
rxn00338_c0: L-aspartate:oxygen oxidoreductase | O2 + L-Aspartate => H2O2 + H+ + Iminoaspartate | cytosol | 1.4.3.16 | WP_072851568.1 | -
rxn02988_c0: glycerone phosphate:iminosuccinate alkyltransferase (cyclizing) | Glycerone-phosphate + Iminoaspartate => Quinolinate + 2 H2O + Phosphate | cytosol | 2.5.1.72 | WP_187143913.1 | -

Genes: WP_187143913.1, WP_072854888.1, WP_072852698.1, WP_072851571.1, WP_072854759.1, WP_072853608.1, WP_242946724.1, WP_072852201.1, WP_072849001.1, WP_072854758.1, WP_072854172.1, WP_072852616.1, WP_072849985.1, WP_072851568.1, WP_072849296.1